Path2Models BMID000000141036: Lysine degradation
Organism: Nocardia cyriacigeorgica (strain GUH-2)
6 reactions and 29 genes.
The model assigns no subsystems; reactions are grouped by the KEGG pathway of their KEGG reaction, so a group may be only a fragment of its pathway. Arrows are two-way because the pipeline did not curate directions.

1. (S)-3-Hydroxybutanoyl-CoA:NAD+ oxidoreductase, EC 1.1.1.157, 1.1.1.211, 1.1.1.35
   H(+) + NADH(2-) + acetoacetyl-CoA(4-) ⇌ (S)-3-hydroxybutanoyl-CoA(4-) + NAD(+)  (intracellular)
   Genes: NOCYR_0266 or NOCYR_3593 or NOCYR_5050

2. (S)-3-Hydroxybutanoyl-CoA hydro-lyase, EC 4.2.1.-, 4.2.1.116, 4.2.1.17, 4.2.1.55
   H2O + crotonoyl-CoA(4-) ⇌ (S)-3-hydroxybutanoyl-CoA(4-)  (intracellular)
   Genes: NOCYR_0266 or NOCYR_0392 or NOCYR_0512 or NOCYR_0523 or NOCYR_0541 or NOCYR_0691 or NOCYR_1109 or NOCYR_1111 or NOCYR_2331 or NOCYR_3004 or NOCYR_4053 or NOCYR_5172 or NOCYR_5306

3. Butanoyl-CoA:(acceptor) 2,3-oxidoreductase, EC 1.3.1.44, 1.3.8.1, 1.3.99.2
   H(+) + NADH(2-) + crotonoyl-CoA(4-) ⇌ butanoyl-CoA + NAD(+)  (intracellular)
   Genes: NOCYR_2558 or NOCYR_3821

4. Acetyl-CoA:acetyl-CoA C-acetyltransferase, EC 2.3.1.16, 2.3.1.9
   CoA + acetoacetyl-CoA(4-) ⇌ 2 acetyl-CoA(4-)  (intracellular)
   Genes: NOCYR_0265 or NOCYR_0518 or NOCYR_0530 or NOCYR_0534 or NOCYR_1155 or NOCYR_2040 or NOCYR_2319 or NOCYR_2472 or NOCYR_4627 or NOCYR_5323

5. Glutaryl-CoA:(acceptor) 2,3-oxidoreductase (decarboxylating), EC 1.3.8.6, 1.3.99.7
   CO(2) + crotonoyl-CoA(4-) + a reduced electron-transfer flavoprotein ⇌ Electron-transferring flavoprotein + glutaryl-CoA(5-)  (intracellular)
   Genes: NOCYR_4609

6. Glutaryl-CoA:dihydrolipoamide S-succinyltransferase, EC 2.3.1.61
   dihydrolipoylprotein + glutaryl-CoA(5-) ⇌ CoA + [Dihydrolipoyllysine-residue succinyltransferase] S-glutaryldihydrolipoyllysine  (intracellular)
   Genes: NOCYR_1805